De Novo Triacylglycerol Biosynthesis TG(18:4(6Z,9Z,12Z,15Z)/20:3(8Z,11Z,14Z)/22:5(4Z,7Z,10Z,13Z,16Z)) (SMP0067351, PW068361)

Organism: Mus musculus
Category: Metabolite Pathway / Metabolic

Summary:
A triglyceride (TG, triacylglycerol, TAG, or triacylglyceride) is an ester derived from glycerol and three fatty acids. Triglycerides are the main constituents of body fat in humans and other animals, as well as vegetable fat. They are also present in the blood to enable the bidirectional transference of adipose fat and blood glucose from the liver, and are a major component of human skin oils (Wikipedia). De novo biosynthesis of triglycerides is also known as the phosphatidic acid pathway, and it is mainly associated with the liver and adipose tissue. All membrane-localized enzymes are coloured dark green in the image. First, dihydroxyacetone phosphate (or glycerone phosphate) from glycolysis is used by the cytosolic enzyme glycerol-3-phosphate dehydrogenase [NAD(+)] to synthesize sn-glycerol 3-phosphate. Second, the mitochondrial outer membrane enzyme glycerol-3-phosphate acyltransferase esterifies an acyl-group to the sn-1 position of sn-glycerol 3-phosphate to form 1-acyl-sn-glycerol 3-phosphate (lysophosphatidic acid or LPA). The next three steps are localized to the endoplasmic reticulum membrane. The enzyme 1-acyl-sn-glycerol-3-phosphate acyltransferase converts LPA into phosphatidic acid (1,2-diacyl-sn-glycerol 3-phosphate) by esterifying an acyl-group to the sn-2 position of the glycerol backbone. Next, magnesium-dependent phosphatidate phosphatase catalyzes the conversion of phosphatidic acid into diacylglycerol. Last, the enzyme diacylglycerol O-acyltransferase synthesizes triacylglycerol from diacylglycerol and a fatty acyl-CoA.

Reactions and transport:
1. NADH + Dihydroxyacetone phosphate + Hydrogen Ion => NAD + Glycerol 3-phosphate; catalysed by Glycerol-3-phosphate dehydrogenase [NAD(+)], cytoplasmic (Gpd1)
2. Glycerol 3-phosphate + Stearidonoyl-CoA => Coenzyme A + LPA(18:4(6Z,9Z,12Z,15Z)/0:0); catalysed by Glycerol-3-phosphate acyltransferase 1, mitochondrial (Gpam)
3. Transport: LPA(18:4(6Z,9Z,12Z,15Z)/0:0) [Mitochondrial Outer Membrane] => LPA(18:4(6Z,9Z,12Z,15Z)/0:0) [Endoplasmic Reticulum Membrane]
4. Dihomo-gamma-Linolenoyl-CoA + LPA(18:4(6Z,9Z,12Z,15Z)/0:0) => Coenzyme A + PA(18:4(6Z,9Z,12Z,15Z)/20:3(8Z,11Z,14Z)); catalysed by 1-acyl-sn-glycerol-3-phosphate acyltransferase beta (Agpat2)
5. Water + PA(18:4(6Z,9Z,12Z,15Z)/20:3(8Z,11Z,14Z)) => DG(18:4(6Z,9Z,12Z,15Z)/20:3(8Z,11Z,14Z)/0:0) + Phosphate; catalysed by Phosphatidate phosphatase LPIN1 (Lpin1)
6. Osbondoyl-CoA + DG(18:4(6Z,9Z,12Z,15Z)/20:3(8Z,11Z,14Z)/0:0) => Coenzyme A + TG(18:4(6Z,9Z,12Z,15Z)/20:3(8Z,11Z,14Z)/22:5(4Z,7Z,10Z,13Z,16Z)); catalysed by Diacylglycerol O-acyltransferase 1 (Dgat1)

Linked pathways:
Glycolysis via Dihydroxyacetone phosphate

Proteins:
Diacylglycerol O-acyltransferase 1 (Dgat1, Q9Z2A7); Glycerol-3-phosphate acyltransferase 1, mitochondrial (Gpam, Q61586); Phosphatidate phosphatase LPIN1 (Lpin1, Q91ZP3); 1-acyl-sn-glycerol-3-phosphate acyltransferase beta (Agpat2, Q8K3K7); Glycerol-3-phosphate dehydrogenase [NAD(+)], cytoplasmic (Gpd1, P13707)

Metabolites:
Coenzyme A; DG(18:4(6Z,9Z,12Z,15Z)/20:3(8Z,11Z,14Z)/0:0); Dihomo-gamma-Linolenoyl-CoA; Dihydroxyacetone phosphate; Glycerol 3-phosphate; Hydrogen Ion; LPA(18:4(6Z,9Z,12Z,15Z)/0:0); NAD; NADH; Osbondoyl-CoA; PA(18:4(6Z,9Z,12Z,15Z)/20:3(8Z,11Z,14Z)); Phosphate; Stearidonoyl-CoA; TG(18:4(6Z,9Z,12Z,15Z)/20:3(8Z,11Z,14Z)/22:5(4Z,7Z,10Z,13Z,16Z)); Water

References:
PMID 8944226, PMID 3027100, PMID 3755721, PMID 3015943, PMID 11792863, PMID 11138012, PMID 16141072